One subsystem of Automatically generated from KEGG database (eljungqvist/eciGEL), a genome-scale metabolic model of an organism or community that the file does not name: 11 reactions and 7 genes.

reaction | equation | compartment | EC | gene rule | PMID
6-amino-6-deoxyfutalosine ribohydrolase | H2O + 6-Amino-6-deoxyfutalosine + 0.554761 prot_AKU25853.1 → Adenine + Dehypoxanthine futalosine | cytosol | 3.2.2.30 | IB49_04580 | -
all-trans-polyprenyl-diphosphate:1,4-dihydroxy-2-naphthoate polyprenyltransferase | 1,4-Dihydroxy-2-naphthoate + all-trans-Polyprenyl diphosphate + 0.868414 prot_AKU26147.1 → CO2 + Diphosphate + Demethylmenaquinol | cytosol | 2.5.1.74 | IB49_06270 | -
O-Succinylbenzoate:CoA ligase (AMP-forming) | ATP + CoA + 2-Succinylbenzoate + 0.284646 prot_AKU26144.1 → Diphosphate + AMP + 2-Succinylbenzoyl-CoA | cytosol | 6.2.1.26 | IB49_06240 | -
O-Succinylbenzoate:CoA ligase (AMP-forming) (reversible) | Diphosphate + AMP + 2-Succinylbenzoyl-CoA + 0.301381 prot_AKU26144.1 → ATP + CoA + 2-Succinylbenzoate | cytosol | 6.2.1.26 | IB49_06240 | -
4-(2-carboxyphenyl)-4-oxobutanoyl-CoA dehydratase (cyclizing) | H+ + 2-Succinylbenzoyl-CoA + 0.0313747 prot_AKU26145.1 → H2O + 1,4-Dihydroxy-2-naphthoyl-CoA | cytosol | 4.1.3.36 | IB49_06250 | -
(1R,6R)-6-hydroxy-2-succinylcyclohexa-2,4-diene-1-carboxylate hydrolyase (2-succinylbenzoate-forming) | (1R,6R)-6-Hydroxy-2-succinylcyclohexa-2,4-diene-1-carboxylate + 2.7416 prot_AKU27467.1 → H2O + 2-Succinylbenzoate | cytosol | 4.2.1.113 | IB49_14910 | -
R04990 | S-Adenosyl-L-methionine + 2-Octaprenyl-6-methoxy-1,4-benzoquinone + 0.0703027 prot_AKU25569.1 → S-Adenosyl-L-homocysteine + H+ + 2-Octaprenyl-3-methyl-6-methoxy-1,4-benzoquinone | cytosol | 2.1.1.201 | IB49_02830 | -
R04990_REV | S-Adenosyl-L-homocysteine + H+ + 2-Octaprenyl-3-methyl-6-methoxy-1,4-benzoquinone + 0.585066 prot_AKU25569.1 → S-Adenosyl-L-methionine + 2-Octaprenyl-6-methoxy-1,4-benzoquinone | cytosol | 2.1.1.201 | IB49_02830 | -
2-succinyl-5-enolpyruvyl-6-hydroxy-3-cyclohexene-1-carboxylate synthase | 2-Oxoglutarate + H+ + Isochorismate + 0.0490562 prot_AKU26146.1 → CO2 + 2-Succinyl-5-enolpyruvyl-6-hydroxy-3-cyclohexene-1-carboxylate | cytosol | 2.2.1.9 | IB49_06255 | -
2-succinyl-5-enolpyruvyl-6-hydroxy-3-cyclohexene-1-carboxylate synthase (reversible) | CO2 + 2-Succinyl-5-enolpyruvyl-6-hydroxy-3-cyclohexene-1-carboxylate + 0.000930333 prot_AKU26146.1 → 2-Oxoglutarate + H+ + Isochorismate | cytosol | 2.2.1.9 | IB49_06255 | -
2-succinyl-6-hydroxy-2,4-cyclohexadiene-1-carboxylate synthase | 2-Succinyl-5-enolpyruvyl-6-hydroxy-3-cyclohexene-1-carboxylate + 0.749789 prot_AKU26146.1 → Pyruvate + (1R,6R)-6-Hydroxy-2-succinylcyclohexa-2,4-diene-1-carboxylate | cytosol | 4.2.99.20 | IB49_06255 | -

Subsystem: Ubiquinone and other terpenoid-quinone biosynthesis